. (ModelSEED/MicrobiomeNotebooks): Glycerolipid metabolism
Organism: [Eubacterium] siraeum DSM 15702
3 reactions and 3 genes.
The model file names no subsystems; reactions are grouped by the subsystem or pathway that their identifiers have in BiGG, VMH, KEGG or MetaCyc, so a group may be only a fragment of its pathway.

reaction | equation | compartment | EC | gene rule | PMID
glycerol:NAD+ 2-oxidoreductase | NAD + Glycerol <-> NADH + H+ + Glycerone | cytosol | 1.1.1.6 | EIBLKL_09345 | -
Glycerol:NAD+ oxidoreductase | NAD + Glycerol <-> NADH + H+ + D-Glyceraldehyde | cytosol | 1.1.1.-, 1.1.1.1, 1.1.1.21 | EIBLKL_00730 or EIBLKL_11955 | -
propane-1,3-diol:NAD+ 1-oxidoreductase | NAD + 1,3-Propanediol <-> NADH + H+ + 3-Hydroxypropanal | cytosol | 1.1.1.202 | EIBLKL_11955 | -

Genes: EIBLKL_09345, EIBLKL_00730, EIBLKL_11955